Glycine, serine and threonine metabolism - Ochrobactrum sp. BTU1
KEGG pathway occ00260
Organism: Ochrobactrum sp. BTU1 (Prokaryotes > Bacteria > Alphaproteobacteria > Ochrobactrum)
Genes are placed on KEGG's reference pathway by orthology. The organism may not use every step.
Only part of this genome's gene assignments is listed here.
Class: Metabolism > Amino acid metabolism

Serine is derived from 3-phospho-D-glycerate, an intermediate of glycolysis, and glycine is derived from serine. Threonine is an essential amino acid, which animals cannot synthesize. In bacteria and plants, threonine is derived from aspartate.

Serine biosynthesis, glycerate-3P => serine (module M00020, complete in this genome):
Step 1: 3-Phospho-D-glycerate <=> 3-Phosphonooxypyruvate. 3-Phospho-D-glycerate + NAD+ <=> 3-Phosphonooxypyruvate + NADH + H+ (R01513, EC 1.1.1.95). Catalysed by D-3-phosphoglycerate dehydrogenase / 2-oxoglutarate reductase: serA (KMS41_09005).
Step 2: 3-Phosphonooxypyruvate <=> O-Phospho-L-serine. O-Phospho-L-serine + 2-Oxoglutarate <=> 3-Phosphonooxypyruvate + L-Glutamate (R04173, EC 2.6.1.52). Catalysed by phosphoserine aminotransferase: KMS41_09010.
Step 3: O-Phospho-L-serine => L-Serine. O-Phospho-L-serine + H2O <=> L-Serine + Orthophosphate (R00582, EC 3.1.3.3). Catalysed by phosphoserine phosphatase: serB (KMS41_06885).

Betaine biosynthesis, choline => betaine (module M00555, complete in this genome):
Step 1: Choline => Betaine aldehyde. Choline + Acceptor <=> Betaine aldehyde + Reduced acceptor (R01025, EC 1.1.99.1). Catalysed by choline dehydrogenase: betA (KMS41_02650).
Step 2: Betaine aldehyde => Betaine. Betaine aldehyde + NAD+ + H2O <=> Betaine + NADH + 2 H+ (R02565, EC 1.2.1.8). Catalysed by betaine-aldehyde dehydrogenase: betB (KMS41_02645). Alternatively: Betaine aldehyde + NADP+ + H2O <=> Betaine + NADPH + 2 H+ (R02566, EC 1.2.1.8). Catalysed by betaine-aldehyde dehydrogenase: betB.

Glycine cleavage system (module M00621, complete in this genome):
Step 1: Glycine + Lipoylprotein <=> [Protein]-S8-aminomethyldihydrolipoyllysine + CO2 (R03425, EC 1.4.4.2). Catalysed by glycine cleavage system P protein (glycine dehydrogenase): gcvP (KMS41_15700).
Step 2: [Protein]-S8-aminomethyldihydrolipoyllysine + Tetrahydrofolate <=> Dihydrolipoylprotein + 5,10-Methylenetetrahydrofolate + Ammonia (R04125, EC 2.1.2.10). Catalysed by glycine cleavage system T protein (aminomethyltransferase): gcvT (KMS41_15710).
Step 3: Dihydrolipoylprotein => Lipoylprotein. Dihydrolipoylprotein + NAD+ <=> Lipoylprotein + NADH + H+ (R03815, EC 1.8.1.4). Catalysed by dihydrolipoyl dehydrogenase: lpdA (KMS41_05625), lpdA (KMS41_10380), lpdA (KMS41_14820).
Step 4: From the substrate of step 2: Glycine + Tetrahydrofolate => Ammonia + 5,10-Methylenetetrahydrofolate. Glycine + Tetrahydrofolate + NAD+ <=> 5,10-Methylenetetrahydrofolate + Ammonia + CO2 + NADH + H+ (R01221, EC 1.4.1.27). Catalysed by glycine cleavage system P protein (glycine dehydrogenase): gcvP; dihydrolipoyl dehydrogenase: lpdA; glycine cleavage system T protein (aminomethyltransferase): gcvT; glycine cleavage system H protein: gcvH (KMS41_15705).

Betaine degradation, bacteria, betaine => pyruvate (module M00975, complete in this genome):
Step 1: Betaine => N,N-Dimethylglycine. Reaction R13016.
Step 2: N,N-Dimethylglycine => Sarcosine. Reaction R01564 or R01565 or R13028.
Step 3: Sarcosine => Glycine. Sarcosine + H2O + Oxygen <=> Glycine + Formaldehyde + Hydrogen peroxide (R00610, EC 1.5.3.1). Catalysed by sarcosine oxidase, subunit gamma: KMS41_01100. Alternatively: Sarcosine + Tetrahydrofolate + Oxygen <=> Glycine + 5,10-Methylenetetrahydrofolate + Hydrogen peroxide (R12967, EC 1.5.3.24). Catalysed by sarcosine oxidase, subunit gamma: KMS41_01100.
Step 4: Glycine <=> L-Serine. Reaction R00945.
Step 5: L-Serine => Pyruvate. L-Serine <=> Pyruvate + Ammonia (R00220, EC 4.3.1.19). Catalysed by threonine dehydratase: KMS41_22390.

Ectoine degradation, ectoine => aspartate (module M00919, complete in this genome):
Step 1: Ectoine => N(alpha)-Acetyl-L-2,4-diaminobutyrate. Ectoine + H2O <=> N(alpha)-Acetyl-L-2,4-diaminobutyrate (R09800, EC 3.5.4.44). Catalysed by ectoine hydrolase: doeA (KMS41_17150).
Step 2: N(alpha)-Acetyl-L-2,4-diaminobutyrate => L-2,4-Diaminobutanoate. N(alpha)-Acetyl-L-2,4-diaminobutyrate + H2O <=> L-2,4-Diaminobutanoate + Acetate (R09801, EC 3.5.1.125). Catalysed by N2-acetyl-L-2,4-diaminobutanoate deacetylase: doeB (KMS41_17155).
Step 3: L-2,4-Diaminobutanoate => L-Aspartate 4-semialdehyde. Reaction R06977.
Step 4: L-Aspartate 4-semialdehyde => L-Aspartate. Reaction R09805.

Threonine biosynthesis, aspartate => homoserine => threonine (module M00018, partly present):
Step 1: L-Aspartate => 4-Phospho-L-aspartate. Reaction R00480.
Step 2: 4-Phospho-L-aspartate => L-Aspartate 4-semialdehyde. L-Aspartate 4-semialdehyde + Orthophosphate + NADP+ <=> 4-Phospho-L-aspartate + NADPH + H+ (R02291, EC 1.2.1.11). Catalysed by aspartate-semialdehyde dehydrogenase: KMS41_18195.
Step 3: L-Aspartate 4-semialdehyde <=> L-Homoserine. L-Homoserine + NAD+ <=> L-Aspartate 4-semialdehyde + NADH + H+ (R01773, EC 1.1.1.3). Catalysed by homoserine dehydrogenase: KMS41_06355. Alternatively: L-Homoserine + NADP+ <=> L-Aspartate 4-semialdehyde + NADPH + H+ (R01775, EC 1.1.1.3). Catalysed by homoserine dehydrogenase: KMS41_06355.
Step 4: L-Homoserine => O-Phospho-L-homoserine. ATP + L-Homoserine <=> ADP + O-Phospho-L-homoserine (R01771, EC 2.7.1.39). Catalysed by homoserine kinase type II: KMS41_02450.
Step 5: O-Phospho-L-homoserine => L-Threonine. O-Phospho-L-homoserine + H2O <=> L-Threonine + Orthophosphate (R01466, EC 4.2.3.1). Catalysed by threonine synthase: KMS41_02505.

Further reactions:
  5-Hydroxyectoine <=> (2S,3S)-2-Acetamido-3-hydroxy-4-aminobutyrate. 5-Hydroxyectoine + H2O <=> (2S,3S)-2-Acetamido-3-hydroxy-4-aminobutyrate (R13638, EC 3.5.4.44). Catalysed by ectoine hydrolase: doeA.
  (2S,3S)-2-Acetamido-3-hydroxy-4-aminobutyrate => 4-Amino-L-allothreonine. (2S,3S)-2-Acetamido-3-hydroxy-4-aminobutyrate + H2O <=> 4-Amino-L-allothreonine + Acetate (R13639, EC 3.5.1.125). Catalysed by N2-acetyl-L-2,4-diaminobutanoate deacetylase: doeB.
  Glycine => 5-Aminolevulinate. Succinyl-CoA + Glycine <=> 5-Aminolevulinate + CoA + CO2 (R00830, EC 2.3.1.37). Catalysed by 5-aminolevulinate synthase: hemA (KMS41_01565).
  L-Threonine => 2-Oxobutanoate. L-Threonine <=> 2-Oxobutanoate + Ammonia (R00996, EC 4.3.1.19). Catalysed by threonine dehydratase: KMS41_22390.
  L-Serine => Phosphatidylserine. CDP-diacylglycerol + L-Serine <=> CMP + Phosphatidylserine (R01800, EC 2.7.8.8). Catalysed by CDP-diacylglycerol---serine O-phosphatidyltransferase: pssA (KMS41_02260).
  L-Serine => L-Tryptophan. L-Serine + Indoleglycerol phosphate <=> L-Tryptophan + D-Glyceraldehyde 3-phosphate + H2O (R02722, EC 4.2.1.20). Catalysed by tryptophan synthase alpha chain: trpA (KMS41_11040).
  D-Glycerate => 2-Phospho-D-glycerate. D-Glycerate + ATP <=> 2-Phospho-D-glycerate + ADP (R08572, EC 2.7.1.165). Catalysed by glycerate 2-kinase: KMS41_01760.

Modules complete in this genome:
  Serine biosynthesis, glycerate-3P => serine (M00020)
  Betaine biosynthesis, choline => betaine (M00555)
  Glycine cleavage system (M00621)
  Betaine degradation, bacteria, betaine => pyruvate (M00975)
  Ectoine degradation, ectoine => aspartate (M00919)
